One subsystem of Pseudomonas_E_qingdaonensis_S29_bc29__testmultiplegenomes.RAST.fbamodel (TheMEMOLab/SalmonMicrobialGenomeAtlas_SMGA), a genome-scale metabolic model of an organism or community that the file does not name: 6 reactions and 8 genes.
The model file names no subsystems; reactions are grouped by the subsystem or pathway that their identifiers have in BiGG, VMH, KEGG or MetaCyc, so a group may be only a fragment of its pathway.

reaction | equation | compartment | EC | gene rule | PMID
ATP:D-glucose 6-phosphotransferase | ATP + D-Glucose <-> ADP + H+ + D-glucose-6-phosphate | cytosol_0 | 2.7.1.1, 2.7.1.2 | Pseudomonas_E_qingdaonensis_S29_bc29__testmultiplegenomes.RAST.CDS.3472 | -
dTTP:alpha-D-glucose-1-phosphate thymidylyltransferase | Glucose-1-phosphate + TTP -> PPi + dTDPglucose | cytosol_0 | 2.7.7.24 | Pseudomonas_E_qingdaonensis_S29_bc29__testmultiplegenomes.RAST.CDS.4463 | -
dTDPglucose 4,6-hydro-lyase | dTDPglucose -> H2O + dTDP-4-oxo-6-deoxy-D-glucose | cytosol_0 | 4.2.1.46 | Pseudomonas_E_qingdaonensis_S29_bc29__testmultiplegenomes.RAST.CDS.4462 | -
dTDP-4-dehydro-6-deoxy-D-glucose 3,5-epimerase | dTDP-4-oxo-6-deoxy-D-glucose <-> dTDP-4-oxo-L-rhamnose | cytosol_0 | 5.1.3.13 | Pseudomonas_E_qingdaonensis_S29_bc29__testmultiplegenomes.RAST.CDS.4464 | -
dTDP-6-deoxy-L-mannose:NADP+ 4-oxidoreductase | NADP + dTDP-rhamnose <-> NADPH + H+ + dTDP-4-oxo-L-rhamnose | cytosol_0 | 1.1.1.133 | Pseudomonas_E_qingdaonensis_S29_bc29__testmultiplegenomes.RAST.CDS.4465 or Pseudomonas_E_qingdaonensis_S29_bc29__testmultiplegenomes.RAST.CDS.5570 | -
1D myo Inositol 3 phosphate phosphohydrolase | H2O + Inositol 3-phosphate -> Phosphate + L-Inositol | cytosol_0 | 3.1.3.25 | Pseudomonas_E_qingdaonensis_S29_bc29__testmultiplegenomes.RAST.CDS.3628 or Pseudomonas_E_qingdaonensis_S29_bc29__testmultiplegenomes.RAST.CDS.3627 | -

Genes: Pseudomonas_E_qingdaonensis_S29_bc29__testmultiplegenomes.RAST.CDS.3472, Pseudomonas_E_qingdaonensis_S29_bc29__testmultiplegenomes.RAST.CDS.4464, Pseudomonas_E_qingdaonensis_S29_bc29__testmultiplegenomes.RAST.CDS.4462, Pseudomonas_E_qingdaonensis_S29_bc29__testmultiplegenomes.RAST.CDS.4463, Pseudomonas_E_qingdaonensis_S29_bc29__testmultiplegenomes.RAST.CDS.3628, Pseudomonas_E_qingdaonensis_S29_bc29__testmultiplegenomes.RAST.CDS.3627, Pseudomonas_E_qingdaonensis_S29_bc29__testmultiplegenomes.RAST.CDS.4465, Pseudomonas_E_qingdaonensis_S29_bc29__testmultiplegenomes.RAST.CDS.5570

Subsystem: Streptomycin biosynthesis